One subsystem of Model Exported from COBRA Toolbox (emilpaulitz/PCM), a genome-scale metabolic model of Arabidopsis thaliana: 4 reactions and 17 genes.

1. alpha-D-Glucose 6-phosphate ketol-isomerase, EC 5.3.1.9
   alpha-D-Glucose 6-phosphate ⇌ D-Fructose 6-phosphate  (chloroplast)
   Genes: LOC113283590 or LOC113356781 or lcl_NC_039360.1_prot_XP_026455783.1_3033 or lcl_NC_039362.1_prot_XP_026388696.1_4818

2. Phosphoglucomutase, EC 5.4.2.2
   beta-D-glucose 6-phosphate ⇌ Glucose 1-phosphate  (chloroplast)
   Genes: LOC113275010 or LOC113304587 or lcl_NC_039361.1_prot_XP_026380222.1_1045 or lcl_NC_039361.1_prot_XP_026380897.1_2074 or lcl_NC_039362.1_prot_XP_026386751.1_2107 or lcl_NC_039365.1_prot_XP_026409513.1_1039

3. alpha-D-glucose 1,6-phosphomutase, EC 5.4.2.2
   2 H+, proton + Glucose 1-phosphate ⇌ D-Glucose 6-phosphate  (chloroplast)
   Genes: LOC113275010 or LOC113304587 or lcl_NC_039361.1_prot_XP_026380222.1_1045 or lcl_NC_039365.1_prot_XP_026409513.1_1039

4. G1P adenylyltransferase, EC 2.7.7.27
   Adenosine 5-triphosphate + H+, proton + Glucose 1-phosphate → Diphosphate, Pyrophosphate + ADP-Glucose  (chloroplast)
   Genes: (APS2 and APL2) or (APS2 and APL4) or (APS2 and APL3) or (APS2 and APL1) or (APL2 and (lcl_NC_039361.1_prot_XP_026377235.1_4294 or lcl_NC_039362.1_prot_XP_026385568.1_564)) or (APL4 and (lcl_NC_039361.1_prot_XP_026377235.1_4294 or lcl_NC_039362.1_prot_XP_026385568.1_564)) or (APL3 and (lcl_NC_039361.1_prot_XP_026377235.1_4294 or lcl_NC_039362.1_prot_XP_026385568.1_564)) or (APL1 and (lcl_NC_039361.1_prot_XP_026377235.1_4294 or lcl_NC_039362.1_prot_XP_026385568.1_564))

Genes: LOC113283590, LOC113356781, lcl_NC_039360.1_prot_XP_026455783.1_3033, lcl_NC_039362.1_prot_XP_026388696.1_4818, LOC113275010, LOC113304587, lcl_NC_039361.1_prot_XP_026380222.1_1045, lcl_NC_039365.1_prot_XP_026409513.1_1039, lcl_NC_039361.1_prot_XP_026380897.1_2074, lcl_NC_039362.1_prot_XP_026386751.1_2107, APS2, APL2, APL4, APL3, APL1, lcl_NC_039361.1_prot_XP_026377235.1_4294, lcl_NC_039362.1_prot_XP_026385568.1_564

Subsystem: MetaCyc:starch biosynthesis